Pyrimidine catabolism in Escherichia coli 2788150
Subsystem of AGORA2 Escherichia coli 2788150, a genome-scale metabolic model of Escherichia coli 2788150, version 2.01. It holds 16 reactions and 18 genes.

1. ATP:2-deoxy-5-hydroxymethylcytidine-5-diphosphate phosphotransferase (2DOHMC5DPT)
   2-Deoxy-5-hydroxymethylcytidine-5-diphosphate + ATP <=> 2-Deoxy-5-hydroxymethylcytidine-5-triphosphate + ADP  (cytosol)
   Genes: WP_000963837.1

2. Cytosine Deaminase (CSND), EC 3.5.4.1
   cytosine + Water + proton => Ammonium + uracil  (cytosol)
   Genes: EC2788150_RS23020 or WP_001465160.1

3. Pyrimidine-Nucleoside Phosphorylase (Uracil) (PYNP2r), EC 2.4.2.2, 2.4.2.3
   hydrogenphosphate + Uridine <=> alpha-D-Ribose 1-phosphate + uracil  (cytosol)
   Genes: WP_000045180.1 or EC2788150_RS05450

4. dCTP aminohydrolase (dUMP-forming) (DCTPAH)
   dCTP + 2 Water => dUMP + Ammonium + Diphosphate  (cytosol)
   Genes: EC2788150_RS13965 or WP_000553559.1

5. 5-Nucleotidase (dUMP) (NTD1), EC 3.1.3.5, 3.1.3.89
   dUMP + Water => Deoxyuridine + hydrogenphosphate  (cytosol)
   Genes: EC2788150_RS22290 or EC2788150_RS11255

6. Dihydropyrimidinase (5, 6-Dihydrouracil) (DHPM1), EC 3.5.2.2
   5,6-dihydrouracil + Water => N-carbamoyl-beta-alaninate + proton  (cytosol)
   Genes: EC2788150_RS03920

7. Dihydropyrimidinase (Dihydrothymine) (DHPM2), EC 3.5.2.2
   5,6-dihydrothymine + Water => 3-Ureidoisobutyrate + proton  (cytosol)
   Genes: EC2788150_RS03920

8. DUTP Diphosphatase (DUTPDP), EC 3.6.1.-, 3.6.1.23, 3.6.1.9
   dUTP + Water => dUMP + proton + Diphosphate  (cytosol)
   Genes: (EC2788150_RS06520 or WP_000976070.1) or (WP_000892317.1 or WP_001305111.1 or EC2788150_RS09305)

9. 5-Methylcytosine aminohydrolase (MCSNAH1r), EC 3.5.4.1
   5-Methylcytosine + Water + proton => Ammonium + Thymine  (cytosol)
   Genes: EC2788150_RS23020 or WP_001465160.1

10. Thymidine Phosphorylase (TMDPP), EC 2.4.2.2, 2.4.2.4
   hydrogenphosphate + Thymidine <=> 2-Deoxy-D-ribose 1-phosphate + Thymine  (cytosol)
   Genes: WP_000477808.1 or EC2788150_RS02395

11. 5-Nucleotidase (UMP) (NTD2), EC 3.1.3.5
   Water + UMP => hydrogenphosphate + Uridine  (cytosol)
   Genes: EC2788150_RS22290

12. 5-Nucleotidase (dCMP) (NTD3), EC 3.1.3.5, 3.1.3.89
   dCMP + Water => Deoxycytidine + hydrogenphosphate  (cytosol)
   Genes: EC2788150_RS22290

13. Deoxycytidine Deaminase (DCYTD), EC 3.5.4.5
   Deoxycytidine + Water + proton => Deoxyuridine + Ammonium  (cytosol)
   Genes: (EC2788150_RS13965 or WP_000553559.1) or EC2788150_RS22080

14. 5-Nucleotidase (CMP) (NTD4), EC 3.1.3.5, 3.1.3.91
   CMP + Water => Cytidine + hydrogenphosphate  (cytosol)
   Genes: EC2788150_RS22290

15. Cytidine Deaminase (CYTD), EC 3.5.4.5
   Cytidine + Water + proton => Ammonium + Uridine  (cytosol)
   Genes: (WP_000553559.1 or EC2788150_RS13965) or EC2788150_RS22080

16. 5-Nucleotidase (dTMP) (NTD5), EC 3.1.3.35, 3.1.3.5, 3.1.3.89
   dTMP + Water => hydrogenphosphate + Thymidine  (cytosol)
   Genes: EC2788150_RS22290

Genes: WP_000963837.1, EC2788150_RS23020, WP_001465160.1, WP_000553559.1, EC2788150_RS13965, EC2788150_RS22080, EC2788150_RS03920, EC2788150_RS06520, WP_000976070.1, WP_000892317.1, WP_001305111.1, EC2788150_RS09305, EC2788150_RS22290, EC2788150_RS11255, WP_000045180.1, EC2788150_RS05450, WP_000477808.1, EC2788150_RS02395